A KEGG organism pathway
Organism: Burkholderia mallei NCTC 10229 (Prokaryotes > Bacteria > Betaproteobacteria > Burkholderia)
The steps and any description are KEGG's general ones. This genome's genes are matched to them by orthology.

[Reaction sequence 1 (genes listed for only part of it)]
1. D-Glucose 1-phosphate => ADP-glucose. Reaction R00948. No gene is listed for this step.
2. ADP-glucose => Amylose. Reaction R02421. No gene is listed for this step.
3. Amylose => Starch. Reaction R02110. No gene is listed for this step.
4. Starch => Maltodextrin. Starch + n H2O <=> (n+1) Maltodextrin (R11261, EC 3.2.1.68). Catalysed by isoamylase: glgX (BMA10229_A0537).
5. Maltodextrin <=> 1-alpha-D-[(1->4)-alpha-D-Glucosyl](n-1)-alpha-D-glucopyranoside (R01824, EC 5.4.99.15). Catalysed by (1->4)-alpha-D-glucan 1-alpha-D-glucosylmutase: treY (BMA10229_A0540).
6. 1-alpha-D-[(1->4)-alpha-D-Glucosyl](n-1)-alpha-D-glucopyranoside => alpha,alpha-Trehalose. 1-alpha-D-[(1->4)-alpha-D-Glucosyl](n-1)-alpha-D-glucopyranoside + H2O <=> alpha,alpha-Trehalose + Maltodextrin (R11256, EC 3.2.1.141). Catalysed by maltooligosyltrehalose trehalohydrolase: BMA10229_A0538.

[Further reactions]
D-Glucose 1-phosphate => UDP-glucose. UTP + D-Glucose 1-phosphate <=> Diphosphate + UDP-glucose (R00289, EC 2.7.7.9). Catalysed by UTP--glucose-1-phosphate uridylyltransferase: galU-1 (BMA10229_A0423), galU-2 (BMA10229_1876).
Starch => D-Glucose 1-phosphate. Starch + Orthophosphate <=> Amylose + D-Glucose 1-phosphate (R02111, EC 2.4.1.1). Catalysed by 4-alpha-glucanotransferase: malQ (BMA10229_A0539).
D-Glucose 1-phosphate <=> D-Glucose 6-phosphate (R08639, EC 5.4.2.2). Catalysed by phosphomannomutase / phosphoglucomutase: BMA10229_A2550.
D-Glucose => D-Glucose 6-phosphate. ATP + D-Glucose <=> ADP + D-Glucose 6-phosphate (R00299, EC 2.7.1.2). Catalysed by glucokinase: BMA10229_A2612.
alpha,alpha-Trehalose => D-Glucose. alpha,alpha-Trehalose + H2O <=> 2 D-Glucose (R00010, EC 3.2.1.28). Catalysed by alpha,alpha-trehalase: BMA10229_0075.
D-Glucose 6-phosphate <=> D-Fructose 6-phosphate (R00771, EC 5.3.1.9). Catalysed by glucose-6-phosphate isomerase: pgi (BMA10229_A3363).
UDP-glucose + D-Glucose 6-phosphate => alpha,alpha'-Trehalose 6-phosphate. UDP-glucose + alpha-D-Glucose 6-phosphate <=> UDP + alpha,alpha'-Trehalose 6-phosphate (R02737, EC 2.4.1.15). Catalysed by trehalose 6-phosphate synthase: otsA_2 (BMA10229_A2839), otsA_1 (BMA10229_A3032).
alpha,alpha'-Trehalose 6-phosphate => alpha,alpha-Trehalose. alpha,alpha'-Trehalose 6-phosphate + H2O <=> alpha,alpha-Trehalose + Orthophosphate (R02778, EC 3.1.3.12). Catalysed by trehalose 6-phosphate phosphatase: otsB (BMA10229_A2838).
alpha-Maltose 1-phosphate => Amylose. alpha-Maltose 1-phosphate + Amylose(n) <=> Orthophosphate + Amylose(n+2) (R09994, EC 2.4.99.16). Catalysed by starch synthase (maltosyl-transferring): BMA10229_A0533.
Starch <=> Dextrin + Maltose (R02112, EC 3.2.1.1). Catalysed by maltose alpha-D-glucosyltransferase / alpha-amylase: treS (BMA10229_A0534).
Maltose <=> alpha,alpha-Trehalose (R01557, EC 5.4.99.16). Catalysed by maltose alpha-D-glucosyltransferase / alpha-amylase: treS.
Maltose => D-Glucose + Amylose. Amylose + n D-Glucose <=> n Maltose (R05196, EC 2.4.1.25). Catalysed by 4-alpha-glucanotransferase: malQ.
Maltodextrin => Maltose. Maltodextrin + H2O <=> Maltose (R11262, EC 3.2.1.1). Catalysed by maltose alpha-D-glucosyltransferase / alpha-amylase: treS.
D-Fructose => D-Fructose 6-phosphate. ATP + D-Fructose <=> ADP + D-Fructose 6-phosphate (R00760, EC 2.7.1.4). Catalysed by fructokinase: BMA10229_A2033, BMA10229_A2463.
Sucrose => Levan + D-Glucose. D-Glucose + Levan <=> Sucrose + Levan (R05140, EC 2.4.1.10). Catalysed by levansucrase: sacB (BMA10229_1010).
UDP-glucose => Cellulose. UDP-glucose + Cellulose <=> UDP + Cellulose (R02889, EC 2.4.1.12). Catalysed by cellulose synthase (UDP-forming): BMA10229_2011.

This pathway is Starch and sucrose metabolism - Burkholderia mallei NCTC 10229.
KEGG pathway bml00500
Class: Metabolism > Carbohydrate metabolism
